Tepidimicrobiaceae_MAG_02_testmultiplegenomes (TheMEMOLab/SalmonMicrobialGenomeAtlas_SMGA): Aminosugar metabolism
Organism: an organism or community that the file does not name
8 reactions and 10 genes.

- N-Acetyl-D-glucosamine 1-phosphate + H+ + UTP => Diphosphate + UDP-N-acetyl-alpha-D-glucosamine(2-) in the cytosol. UDP-N-Acetylglucosamine Diphosphorylase (EC 2.7.7.23), encoded by Tepidimicrobiaceae_MAG_02__testmultiplegenomes.RAST.CDS.1990 and Tepidimicrobiaceae_MAG_02__testmultiplegenomes.RAST.CDS.1990.
- UDP-N-acetyl-alpha-D-glucosamine(2-) <=> UDP-N-acetyl-D-mannosamine in the cytosol. UDP-N-acetylglucosamine 2-epimerase (EC 5.1.3.14), encoded by Tepidimicrobiaceae_MAG_02__testmultiplegenomes.RAST.CDS.550 or Tepidimicrobiaceae_MAG_02__testmultiplegenomes.RAST.CDS.393.
- UDP-N-acetyl-D-mannosamine + Undecaprenyl diphospho N-acetyl-glucosamine <=> N-Acetyl-beta-D-mannosaminyl-1,4-N-acetyl-D- glucosaminyldiphosphoundecaprenol + H+ + UDP in the cytosol. beta-1,4-N-acetylmannosaminyltransferase, encoded by Tepidimicrobiaceae_MAG_02__testmultiplegenomes.RAST.CDS.1253.
- H2O + UDP-N-acetyl-alpha-D-glucosamine(2-) <=> N-acetyl-D-mannosamine + H+ + UDP in the cytosol. UDP-N-acetyl-D-glucosamine 2-epimerase (Hydrolysis) (EC 3.2.1.183, 5.1.3.14, 5.1.3.7), encoded by Tepidimicrobiaceae_MAG_02__testmultiplegenomes.RAST.CDS.393 or Tepidimicrobiaceae_MAG_02__testmultiplegenomes.RAST.CDS.550.
- (R)-3-Hydroxytetradecanoyl-[acyl-carrier protein] + UDP-N-acetyl-alpha-D-glucosamine(2-) <=> acyl carrier protein + UDP-3-O-(3-hydroxytetradecanoyl)-N-acetylglucosamine in the cytosol. UDP-N-acetylglucosamine acyltransferase (EC 2.3.1.129), encoded by Tepidimicrobiaceae_MAG_02__testmultiplegenomes.RAST.CDS.2808 or Tepidimicrobiaceae_MAG_02__testmultiplegenomes.RAST.CDS.836.
- Phosphoenolpyruvate + UDP-N-acetyl-alpha-D-glucosamine(2-) <=> phosphate + UDP-N-acetyl-3-O-(1-carboxyvinyl)-D-glucosamine in the cytosol. UDP-N-acetylglucosamine 1-carboxyvinyltransferase (EC 2.5.1.7), encoded by Tepidimicrobiaceae_MAG_02__testmultiplegenomes.RAST.CDS.1726 or Tepidimicrobiaceae_MAG_02__testmultiplegenomes.RAST.CDS.2049.
- D-Glucosamine 6-phosphate + H2O => D-Fructose 6-phosphate + Ammonium in the cytosol. Glucosamine-6-Phosphate Deaminase (EC 3.5.99.6), encoded by Tepidimicrobiaceae_MAG_02__testmultiplegenomes.RAST.CDS.1893.
- D-Fructose 6-phosphate + L-glutamine => D-Glucosamine 6-phosphate + L-glutamate in the cytosol. Glutamine-Fructose-6-Phosphate Transaminase (EC 2.6.1.16), encoded by Tepidimicrobiaceae_MAG_02__testmultiplegenomes.RAST.CDS.1599.